Alternate Carbon Metabolism in an organism or community that the file does not name
Subsystem of E. coli iJR904 (bioasp/meneco-pp), a genome-scale metabolic model of an organism or community that the file does not name. It holds 83 reactions.
The model file names no subsystems; reactions are grouped by the subsystem or pathway that their identifiers have in BiGG, VMH, KEGG or MetaCyc, so a group may be only a fragment of its pathway.

- 2-Dehydro-D-gluconate + H+ + NADH -> D-Gluconate + NAD+ in the cytosol. 2-dehydro-D-gluconate reductase (NADH), no gene assigned.
- 5-Dehydro-D-gluconate + H+ + NADPH <-> NADP+ + D-Gluconate in the cytosol. 5-dehydro-D-gluconate reductase (EC 1.1.1, 1.1.1.69), no gene assigned.
- ATP C10H12N5O13P3 + D-Gluconate -> ADP C10H12N5O10P2 + H+ + 6-Phospho-D-gluconate in the cytosol. Gluconokinase (EC 2.7.1.12), no gene assigned.
- 2-Dehydro-D-gluconate + H+ + NADPH -> NADP+ + D-Gluconate in the cytosol. 2-dehydro-D-gluconate reductase (NADPH) (EC 1.1.1.215), no gene assigned.
- 3-(3-hydroxy-phenyl)propionate + H+ + NADH + O2 -> H2O + NAD+ + 3-(2,3-Dihydroxyphenyl)propanoate in the cytosol. 3-(3-hydroxy-phenyl)propionate hydroxylase (EC 1.14.13.127), no gene assigned.
- 3-(2,3-Dihydroxyphenyl)propanoate + O2 -> 2-Hydroxy-6-oxonona-2,4-diene-1,9-dioate in the cytosol. 2,3-dihydroxypheylpropionate 1,2-dioxygenase (EC 1.13.11.16), no gene assigned.
- H2O + 2-Hydroxy-6-oxonona-2,4-diene-1,9-dioate -> Succinate + 2 H+ + 2-Oxopent-4-enoate in the cytosol. 2-hydroxy-6-ketonona-2,4-dienedioic acid hydrolase (EC 3.7.1.14), no gene assigned.
- H2O + 2-Oxopent-4-enoate -> 4-Hydroxy-2-oxopentanoate in the cytosol. 2-oxopent-4-enoate hydratase (EC 4.2.1.80), no gene assigned.
- 4-Hydroxy-2-oxopentanoate -> Pyruvate + Acetaldehyde in the cytosol. 4-hydroxy-2-oxopentanoate aldolase (EC 4.1.2, 4.1.2.n4, 4.1.3.39), no gene assigned.
- Acetaldehyde + H2O + NAD+ -> Acetate + 2 H+ + NADH in the cytosol. Aldehyde dehydrogenase (acetaldehyde, NAD) (EC 1.2.1.3, 1.2.1.5), no gene assigned.
- 2-Dehydro-3-deoxy-D-galactonate 6-phosphate <-> Pyruvate + Glyceraldehyde 3-phosphate in the cytosol. 2-dehydro-3-deoxy-6-phosphogalactonate aldolase (EC 4.1.2.21, 4.1.2.55), no gene assigned.
- tagdp-D <-> Glyceraldehyde 3-phosphate + Dihydroxyacetone phosphate in the cytosol. Tagatose-bisphosphate aldolase (EC 4.1.2.40), no gene assigned.
- Glycerol 3-phosphate + NADP+ <-> H+ + NADPH + Dihydroxyacetone phosphate in the cytosol. Glycerol-3-phosphate dehydrogenase (NADP) (EC 1.1.1.94), no gene assigned.
- L-Rhamnulose 1-phosphate <-> lald-L + Dihydroxyacetone phosphate in the cytosol. Rhamnulose-1-phosphate aldolase (EC 4.1.2.19), no gene assigned.
- H2O + lald-L + NAD+ -> 2 H+ + lac-L + NADH in the cytosol. Lactaldehyde dehydrogenase (EC 1.2.1.22), no gene assigned.
- H+ + lald-L + NADH <-> (S)-Propane-1,2-diol + NAD+ in the cytosol. Lacaldehyde reductase (S-propane-1,2-diol forming) (EC 1.1.1.77), no gene assigned.
- Methylisocitrate <-> Pyruvate + Succinate in the cytosol. Methylisocitrate lyase (EC 4.1.3.30), no gene assigned.
- Propanoyl-CoA + Succinate -> Succinyl-CoA + Propionate (n-C3:0) in the cytosol. Propanoyl-CoA: succinate CoA-transferase (EC 2.8.3.1), no gene assigned.
- ATP C10H12N5O13P3 + CoA + Propionate (n-C3:0) -> ADP C10H12N5O10P2 + Propanoyl-CoA + Phosphate in the cytosol. Acetate-CoA ligase (ADP-forming) (EC 6.2.1.13), no gene assigned.
- H2O + Oxaloacetate + Propanoyl-CoA -> H+ + 2-Methylcitrate + CoA in the cytosol. 2-methylcitrate synthase (EC 2.3.3.5), no gene assigned.
- 2-Methylcitrate -> H2O + Cis-2-Methylaconitate in the cytosol. 2-methylcitrate dehydratase (EC 4.2.1.79), no gene assigned.
- Phosphate + Propanoyl-CoA -> Propanoyl phosphate + CoA in the cytosol. Phosphate acetyltransferase (EC 2.3.1.222, 2.3.1.8), no gene assigned.
- Succinyl-CoA -> (R)-Methylmalonyl-CoA in the cytosol. Methylmalonyl-CoA mutase (EC 5.4.99.2), no gene assigned.
- (R)-Methylmalonyl-CoA <-> (S)-Methylmalonyl-CoA in the cytosol. Methylmalonyl-CoA epimerase (EC 5.1.99.1), no gene assigned.
- ru5p-D <-> D-Arabinose 5-phosphate in the cytosol. Arabinose-5-phosphate isomerase (EC 5.3.1.13), no gene assigned.
- Acetoacetate + Acetyl-CoA -> Acetate + Acetoacetyl-CoA in the cytosol. Acetyl-CoA:acetoacetyl-CoA transferase (EC 2.8.3.8, 2.8.3.9), no gene assigned.
- N-Acetyl-D-glucosamine 6-phosphate + H2O -> Acetate + D-Glucosamine 6-phosphate in the cytosol. N-acetylglucosamine-6-phosphate deacetylase (EC 3.5.1.25), no gene assigned.
- D-Glyceraldehyde + H+ + NADH <-> NAD+ + Glycerol in the cytosol. Alcohol dehydrogenase (glycerol) (EC 1.1.1.21, 1.1.1.72), no gene assigned.
- arab-L <-> rbl-L in the cytosol. L-arabinose isomerase (EC 5.3.1.4, 5.3.1.5), no gene assigned.
- ATP C10H12N5O13P3 + rbl-L -> ADP C10H12N5O10P2 + H+ + ru5p-L in the cytosol. L-ribulokinase (L-ribulose) (EC 2.7.1.16), no gene assigned.
- ru5p-L <-> xu5p-D in the cytosol. L-ribulose-phosphate 4-epimerase (EC 5.1.3.4), no gene assigned.
- 2-Dehydro-3-deoxy-D-galactonate + ATP C10H12N5O13P3 -> ADP C10H12N5O10P2 + H+ + 2-Dehydro-3-deoxy-D-galactonate 6-phosphate in the cytosol. 2-dehydro-3-deoxygalactonokinase (EC 2.7.1.178, 2.7.1.58), no gene assigned.
- Dihydroxyacetone + Phosphoenolpyruvate -> Pyruvate + Dihydroxyacetone phosphate in the cytosol. Dihydroxyacetone phosphotransferase (EC 2.7.1.121), no gene assigned.
- Cis-3-(3-carboxyethenyl)-3,5-cyclohexadiene-1,2-diol + NAD+ -> H+ + 2,3-dihydroxicinnamic acid + NADH in the cytosol. 2,3-dihydroxycinnamate dehydrogenase (EC 1.3.1.87), no gene assigned.
- 2,3-dihydroxicinnamic acid + O2 -> 2-hydroxy-6-ketononatrienedioate in the cytosol. 2,3-dihydroxycinnamate 1,2-dioxygenase (EC 1.13.11.16), no gene assigned.
- H2O + 2-hydroxy-6-ketononatrienedioate -> 2 H+ + 2-Oxopent-4-enoate + Fumarate in the cytosol. 2-hydroxy-6-ketononotrienedioate hydrolase (EC 3.7.1.14), no gene assigned.
- Cis-3-(3-carboxyethyl)-3,5-cyclohexadiene-1,2-diol + NAD+ -> H+ + 3-(2,3-Dihydroxyphenyl)propanoate + NADH in the cytosol. 2,3-dihydroxyphenylpropionate dehydrogenase (EC 1.3.1.87), no gene assigned.
- 2,5-diketo-D-gluconate + H+ + NADPH -> NADP+ + 2-Dehydro-L-gulonate in the cytosol. 2,5-diketo-D-gluconate reductase, no gene assigned.
- 2,5-diketo-D-gluconate + H+ + NADH -> 5-Dehydro-D-gluconate + NAD+ in the cytosol. 2,5-diketo-D-gluconate reductase (NADH), no gene assigned.
- 5-Dehydro-D-gluconate + H+ + NADH <-> idon-L + NAD+ in the cytosol. L-idonate 5-dehydrogenase (EC 1.1.1.264, 1.1.1.366), no gene assigned.
- 5-Dehydro-D-gluconate + H+ + NADPH -> NADP+ + idon-L in the cytosol. L-indonate 5-dehydrogenase (NADP) (EC 1.1.1.264), no gene assigned.
- 2,3-Dioxo-L-gulonate + H+ + NADH -> 3-Dehydro-L-gulonate + NAD+ in the cytosol. 2,3 dioxo-L-gulonate reductase (EC 1.1.1.130), no gene assigned.
- fuc-L <-> fcl-L in the cytosol. L-fucose isomerase (EC 5.3.1.3), no gene assigned.
- H2O + Sucrose 6-phosphate -> D-Glucose 6-phosphate + D-Fructose in the cytosol. Beta-fructofuranosidase (EC 3.2.1.26), no gene assigned.
- D-Glucose 1-phosphate <-> D-Glucose 6-phosphate in the cytosol. Phosphoglucomutase (EC 5.4.2.2, 5.4.2.5, 5.4.2.8), no gene assigned.
- ATP C10H12N5O13P3 + D-Fructose 1-phosphate -> ADP C10H12N5O10P2 + H+ + D-Fructose 1,6-bisphosphate in the cytosol. Fructose-1-phosphate kinase (EC 2.7.1.56), no gene assigned.
- galct-D -> H2O + 5-Dehydro-4-deoxy-D-glucarate in the cytosol. Galactarate dehydratase (EC 4.2.1.42), no gene assigned.
- 5-Dehydro-4-deoxy-D-glucarate -> Pyruvate + 2-Hydroxy-3-oxopropanoate in the cytosol. 5-dehydro-4-deoxyglucarate aldolase (EC 4.1.2.20), no gene assigned.
- Hydroxypyruvate <-> 2-Hydroxy-3-oxopropanoate in the cytosol. Hydroxypyruvate isomerase (EC 5.3.1.22), no gene assigned.
- H2O + Melibiose C12H22O11 -> D-Galactose + glc-D in the cytosol. A-galactosidase (melibiose) (EC 3.2.1.22), no gene assigned.
- ATP C10H12N5O13P3 + D-Galactose <-> ADP C10H12N5O10P2 + H+ + Alpha-D-Galactose 1-phosphate in the cytosol. Galactokinase (EC 2.7.1.6), no gene assigned.
- D-Glucarate -> H2O + 5-Dehydro-4-deoxy-D-glucarate in the cytosol. Glucarate dehydratase (EC 4.2.1.40), no gene assigned.
- Galactitol 1-phosphate + NAD+ <-> H+ + tag6p-D + NADH in the cytosol. Galactitol-1-phosphate dehydrogenase (EC 1.1.1.251, 1.1.1.), no gene assigned.
- D-Galacturonate <-> D-Tagaturonate in the cytosol. Glucuronate isomerase (D-galacturonate) (EC 5.3.1.12), no gene assigned.
- H+ + Hydroxypyruvate + NADH -> NAD+ + (R)-Glycerate in the cytosol. Hydroxypyruvate reductase (NADH) (EC 1.1.1.26, 1.1.1.29, 1.1.1.81), no gene assigned.
- H+ + Hydroxypyruvate + NADPH -> NADP+ + (R)-Glycerate in the cytosol. Hydroxypyruvate reductase (NADPH) (EC 1.1.1, 1.1.1.79, 1.1.1.81), no gene assigned.
- H2O + Lactose C12H22O11 -> D-Galactose + glc-D in the cytosol. B-galactosidase (EC 3.2.1.108, 3.2.1.23), no gene assigned.
- D-Mannose 6-phosphate <-> D-Fructose 6-phosphate in the cytosol. Mannose-6-phosphate isomerase (EC 5.3.1.8), no gene assigned.
- D-Mannonate + NAD+ <-> H+ + D-Fructuronate + NADH in the cytosol. Mannonate oxidoreductase (EC 1.1.1.57), no gene assigned.
- D-Mannonate -> 2-Dehydro-3-deoxy-D-gluconate + H2O in the cytosol. D-mannonate hydrolyase (EC 4.2.1.8), no gene assigned.
- 2-Dehydro-3-deoxy-D-gluconate + ATP C10H12N5O13P3 -> ADP C10H12N5O10P2 + 2-Dehydro-3-deoxy-D-gluconate 6-phosphate + H+ in the cytosol. 2-dehydro-3-deoxygluconokinase (EC 2.7.1.178, 2.7.1.45), no gene assigned.
- 2-Phosphoglycolate + H2O -> Phosphate + Glycolate C2H3O3 in the cytosol. Phosphoglycolate phosphatase (EC 3.1.3.18), no gene assigned.
- Glycolate C2H3O3 + Ubiquinone-8 -> Glyoxylate + Ubiquinol-8 in the cytosol. Glycolate oxidase, no gene assigned.
- Glycolate C2H3O3 + Menaquinone 8 -> Menaquinol 8 + Glyoxylate in the cytosol. Glycolate oxidase, no gene assigned.
- 2-Deoxy-D-ribose 1-phosphate <-> 2-Deoxy-D-ribose 5-phosphate in the cytosol. Phosphopentomutase 2 (deoxyribose) (EC 5.4.2.7), no gene assigned.
- 2-Deoxy-D-ribose 5-phosphate -> Acetaldehyde + Glyceraldehyde 3-phosphate in the cytosol. Deoxyribose-phosphate aldolase (EC 4.1.2.4), no gene assigned.
- ATP C10H12N5O13P3 + rib-D -> ADP C10H12N5O10P2 + H+ + Alpha-D-Ribose 5-phosphate in the cytosol. Ribokinase (EC 2.7.1.15), no gene assigned.
- tartr-L -> H2O + Oxaloacetate in the cytosol. L(+)-tartrate dehydratase (EC 4.2.1.32), no gene assigned.
- H2O + Alpha,alpha'-Trehalose 6-phosphate -> D-Glucose 6-phosphate + glc-D in the cytosol. Trehalose-6-phosphate hydrolase (EC 3.2.1.122, 3.2.1.93), no gene assigned.
- H2O + Trehalose -> 2 glc-D in the cytosol. Alpha,alpha-trehalase (EC 3.2.1.28), no gene assigned.
- UDPglucose <-> UDPgalactose in the cytosol. UDPglucose 4-epimerase (EC 5.1.3.2), no gene assigned.
- xu5p-L -> ru5p-L in the cytosol. L-xylulose 5-phosphate 3-epimerase (EC 5.-.-.-, 5.1.3.22), no gene assigned.
- xyl-D <-> xylu-D in the cytosol. Xylose isomerase (EC 5.3.1.5), no gene assigned.
- ATP C10H12N5O13P3 + xylu-D -> ADP C10H12N5O10P2 + H+ + xu5p-D in the cytosol. Xylulokinase (EC 2.7.1.17), no gene assigned.
- Maltose C12H22O11 + Maltopentaose -> Maltohexaose + glc-D in the cytosol. Amylomaltase (maltopentaose) (EC 2.4.1.25), no gene assigned.
- Maltose C12H22O11 + Maltohexaose -> glc-D + Maltoheptaose in the cytosol. Amylomaltase (maltohexaose) (EC 2.4.1.25), no gene assigned.
- Maltoheptaose + Phosphate <-> Maltohexaose + D-Glucose 1-phosphate in the cytosol. Maltodextrin phosphorylase (maltoheptaose) (EC 2.4.1.1), no gene assigned.
- Maltopentaose + Phosphate <-> D-Glucose 1-phosphate + Maltotetraose in the cytosol. Maltodextrin phosphorylase (maltopentaose) (EC 2.4.1.1), no gene assigned.
- Maltohexaose + Phosphate <-> D-Glucose 1-phosphate + Maltopentaose in the cytosol. Maltodextrin phosphorylase (maltohexaose) (EC 2.4.1.1), no gene assigned.
- H2O + Maltopentaose -> Maltotetraose + glc-D in the cytosol. Maltodextrin glucosidase (maltopentaose) (EC 3.2.1.20, 3.2.1.74), no gene assigned.
- H2O + Maltotetraose -> Maltotriose C18H32O16 + glc-D in the cytosol. Maltodextrin glucosidase (maltotetraose), no gene assigned.
- H2O + Maltotriose C18H32O16 -> glc-D + Maltose C12H22O11 in the cytosol. Maltodextrin glucosidase (maltotriose) (EC 3.2.1.20), no gene assigned.
- H2O + Maltohexaose -> glc-D + Maltopentaose in the cytosol. Maltodextrin glucosidase (maltohexaose) (EC 3.2.1.20), no gene assigned.